Phenylalanine, tyrosine and tryptophan biosynthesis - Haemophilus influenzae R2846 (nontypeable)
KEGG pathway hie00400
Organism: Haemophilus influenzae R2846 (nontypeable) (Prokaryotes > Bacteria > other Gammaproteobacteria > Haemophilus)
The steps and any description are KEGG's general ones. This genome's genes are matched to them by orthology.
Class: Metabolism > Amino acid metabolism

[Shikimate pathway, phosphoenolpyruvate + erythrose-4P => chorismate (module M00022, complete in this genome)]
Step 1: Phosphoenolpyruvate + D-Erythrose 4-phosphate => 2-Dehydro-3-deoxy-D-arabino-heptonate 7-phosphate. Phosphoenolpyruvate + D-Erythrose 4-phosphate + H2O <=> 2-Dehydro-3-deoxy-D-arabino-heptonate 7-phosphate + Orthophosphate (R01826, EC 2.5.1.54). Catalysed by 3-deoxy-7-phosphoheptulonate synthase: aroG (R2846_1022).
Step 2: 2-Dehydro-3-deoxy-D-arabino-heptonate 7-phosphate => 3-Dehydroquinate. 2-Dehydro-3-deoxy-D-arabino-heptonate 7-phosphate <=> 3-Dehydroquinate + Orthophosphate (R03083, EC 4.2.3.4). Catalysed by 3-dehydroquinate synthase: aroB (R2846_0430).
Step 3: 3-Dehydroquinate <=> 3-Dehydroshikimate. 3-Dehydroquinate <=> 3-Dehydroshikimate + H2O (R03084, EC 4.2.1.10). Catalysed by 3-dehydroquinate dehydratase II: aroQ (R2846_1340).
Step 4: 3-Dehydroshikimate <=> Shikimate. Shikimate + NADP+ <=> 3-Dehydroshikimate + NADPH + H+ (R02413, EC 1.1.1.25). Catalysed by shikimate dehydrogenase: aroE (R2846_1679).
Step 5: Shikimate => Shikimate 3-phosphate. ATP + Shikimate <=> ADP + Shikimate 3-phosphate (R02412, EC 2.7.1.71). Catalysed by shikimate kinase: aroK (R2846_0431).
Step 6: Shikimate 3-phosphate <=> 5-O-(1-Carboxyvinyl)-3-phosphoshikimate. Phosphoenolpyruvate + Shikimate 3-phosphate <=> Orthophosphate + 5-O-(1-Carboxyvinyl)-3-phosphoshikimate (R03460, EC 2.5.1.19). Catalysed by 3-phosphoshikimate 1-carboxyvinyltransferase: aroA (R2846_1063).
Step 7: 5-O-(1-Carboxyvinyl)-3-phosphoshikimate => Chorismate. 5-O-(1-Carboxyvinyl)-3-phosphoshikimate <=> Chorismate + Orthophosphate (R01714, EC 4.2.3.5). Catalysed by chorismate synthase: aroC (R2846_0442).

[Tryptophan biosynthesis, chorismate => tryptophan (module M00023, complete in this genome)]
Step 1: Chorismate => Anthranilate. Chorismate + Ammonia <=> Anthranilate + Pyruvate + H2O (R00985, EC 4.1.3.27). Catalysed by anthranilate synthase component I: trpE (R2846_0867); anthranilate synthase component II: trpG (R2846_0868). Alternatively: Chorismate + L-Glutamine <=> Anthranilate + Pyruvate + L-Glutamate (R00986, EC 4.1.3.27). Catalysed by anthranilate synthase component I: trpE; anthranilate synthase component II: trpG.
Step 2: Anthranilate <=> N-(5-Phospho-D-ribosyl)anthranilate. N-(5-Phospho-D-ribosyl)anthranilate + Diphosphate <=> Anthranilate + 5-Phospho-alpha-D-ribose 1-diphosphate (R01073, EC 2.4.2.18). Catalysed by anthranilate phosphoribosyltransferase: trpD (R2846_0870).
Step 3: N-(5-Phospho-D-ribosyl)anthranilate <=> 1-(2-Carboxyphenylamino)-1-deoxy-D-ribulose 5-phosphate (R03509, EC 5.3.1.24). Catalysed by indole-3-glycerol phosphate synthase / phosphoribosylanthranilate isomerase: trpCF (R2846_0871).
Step 4: 1-(2-Carboxyphenylamino)-1-deoxy-D-ribulose 5-phosphate <=> Indoleglycerol phosphate. 1-(2-Carboxyphenylamino)-1-deoxy-D-ribulose 5-phosphate <=> Indoleglycerol phosphate + CO2 + H2O (R03508, EC 4.1.1.48). Catalysed by indole-3-glycerol phosphate synthase / phosphoribosylanthranilate isomerase: trpCF.
Step 5: Indoleglycerol phosphate <=> L-Tryptophan. L-Serine + Indoleglycerol phosphate <=> L-Tryptophan + D-Glyceraldehyde 3-phosphate + H2O (R02722, EC 4.2.1.20). Catalysed by tryptophan synthase alpha chain: trpA (R2846_0909); tryptophan synthase beta chain: trpB (R2846_0908).

[Phenylalanine biosynthesis, chorismate => phenylpyruvate => phenylalanine (module M00024, partly present)]
Step 1: Chorismate <=> Prephenate (R01715, EC 5.4.99.5). Catalysed by chorismate mutase / prephenate dehydratase: pheA (R2846_1197); chorismate mutase / prephenate dehydrogenase: tyrA (R2846_0811).
Step 2: Prephenate => Phenylpyruvate. Prephenate <=> Phenylpyruvate + H2O + CO2 (R01373, EC 4.2.1.51). Catalysed by chorismate mutase / prephenate dehydratase: pheA.
Step 3: Phenylpyruvate <=> L-Phenylalanine. L-Phenylalanine + 2-Oxoglutarate <=> Phenylpyruvate + L-Glutamate (R00694, EC 2.6.1.1, 2.6.1.9). Catalysed by aspartate aminotransferase: aspC (R2846_1093); histidinol-phosphate aminotransferase: hisC (R2846_0109), hisC2 (R2846_1176).

[Tyrosine biosynthesis, chorismate => HPP => tyrosine (module M00025, partly present)]
Step 1: Chorismate <=> Prephenate. Reaction R01715 (pheA, tyrA), as in step 1 of module M00024.
Step 2: Prephenate <=> 3-(4-Hydroxyphenyl)pyruvate. Prephenate + NAD+ <=> 3-(4-Hydroxyphenyl)pyruvate + CO2 + NADH + H+ (R01728, EC 1.3.1.12). Catalysed by chorismate mutase / prephenate dehydrogenase: tyrA.
Step 3: 3-(4-Hydroxyphenyl)pyruvate <=> L-Tyrosine. L-Tyrosine + 2-Oxoglutarate <=> 3-(4-Hydroxyphenyl)pyruvate + L-Glutamate (R00734, EC 2.6.1.1, 2.6.1.9). Catalysed by aspartate aminotransferase: aspC; histidinol-phosphate aminotransferase: hisC, hisC2.

[Further reactions]
- L-Arogenate => L-Phenylalanine. L-Arogenate <=> L-Phenylalanine + H2O + CO2 (R00691, EC 4.2.1.51). Catalysed by chorismate mutase / prephenate dehydratase: pheA.
- Indoleglycerol phosphate <=> Indole. Indoleglycerol phosphate <=> Indole + D-Glyceraldehyde 3-phosphate (R02340, EC 4.2.1.20). Catalysed by tryptophan synthase alpha chain: trpA; tryptophan synthase beta chain: trpB.
- Indole => L-Tryptophan. L-Serine + Indole <=> L-Tryptophan + H2O (R00674, EC 4.2.1.20). Catalysed by tryptophan synthase alpha chain: trpA; tryptophan synthase beta chain: trpB.

[Modules complete in this genome]
- Shikimate pathway, phosphoenolpyruvate + erythrose-4P => chorismate (M00022)
- Tryptophan biosynthesis, chorismate => tryptophan (M00023)
